One subsystem of AGORA2 Bacillus cereus BDRD ST196, a genome-scale metabolic model of Bacillus cereus BDRD ST196, version 2.01: 127 reactions and 38 genes (part 2 of 2).

reaction | equation | compartment | EC | gene rule | PMID
3-hydroxyacyl-CoA dehydratase (3-hydroxyisobutyryl-CoA) | 2-Methylprop-2-enoyl-CoA + Water => (S)-3-Hydroxyisobutyryl-CoA | cytosol | 4.2.1.17 | WP_002015489.1 or BCERE0014_RS20775 or WP_002033079.1 or WP_033709468.1 or WP_002015250.1 or WP_002032823.1 or WP_002010905.1 | -
3-hydroxyacyl-CoA ((R)-3-hydroxybutanoyl-CoA) | (R)-3-hydroxybutanoyl-CoA(4-) <=> crotonoyl-CoA(4-) + Water | cytosol | 4.2.1.55 | WP_002017012.1 or WP_001067911.1 or BCERE0014_RS05830 or BCERE0014_RS04070 | -
3-hydroxyacyl-CoA dehydratase (3-hydroxybutanoyl-CoA) | (S)-3-hydroxybutanoyl-CoA(4-) <=> crotonoyl-CoA(4-) + Water | cytosol | 4.2.1.17 | WP_002032823.1 or WP_002010905.1 or WP_002015250.1 or WP_033709468.1 or WP_002033079.1 or WP_002015489.1 or BCERE0014_RS20775 | -
2-Methylprop-2-enoyl-CoA (2-Methylbut-2-enoyl-CoA) | 2-methylcrotonoyl-CoA(4-) + Water <=> (2S,3S)-3-hydroxy-2-methylbutanoyl-CoA(4-) | cytosol | 4.2.1.17 | (WP_002032823.1 or WP_002010905.1 or WP_002015250.1 or WP_033709468.1 or WP_002033079.1 or BCERE0014_RS20775 or WP_002015489.1) or BCERE0014_RS23085 | -
3-hydroxyacyl-CoA dehydrogenase (2-Methylacetoacetyl-CoA) | (2S,3S)-3-hydroxy-2-methylbutanoyl-CoA(4-) + Nicotinamide adenine dinucleotide <=> 2-methylacetoacetyl-CoA(4-) + proton + Nicotinamide adenine dinucleotide - reduced | cytosol | 1.1.1.35 | ((WP_002034612.1 or BCERE0014_RS23085) and BCERE0014_RS23085) or (WP_002034612.1 or BCERE0014_RS23085) | -
Fatty-Acid- Coenzyme A Ligase (Tetradecanoate) | ATP + Coenzyme A + tetradecanoate (n-C14:0) => AMP + Diphosphate + Tetradecanoyl-CoA (n-C14:0CoA) | cytosol | 6.2.1.3 | BCERE0014_RS08540 or WP_002033536.1 or BCERE0014_RS15210 or BCERE0014_RS13575 or BCERE0014_RS16245 or BCERE0014_RS08550 or BCERE0014_RS03995 or WP_033708835.1 or BCERE0014_RS08530 or WP_033709467.1 or BCERE0014_RS05150 or BCERE0014_RS20765 or WP_002030354.1 | -
C160 Fatty Acid Activation | ATP + Coenzyme A + Hexadecanoate (n-C16:0) => AMP + Palmitoyl-CoA (n-C16:0CoA) + Diphosphate | cytosol | 6.2.1.3 | (WP_002033536.1 or BCERE0014_RS08540 or BCERE0014_RS15210 or BCERE0014_RS13575 or BCERE0014_RS16245 or BCERE0014_RS03995 or BCERE0014_RS08550 or WP_033708835.1 or BCERE0014_RS08530 or WP_033709467.1 or BCERE0014_RS05150 or BCERE0014_RS20765 or WP_002030354.1) or BCERE0014_RS11650 | -
Fatty-Acid- Coenzyme A Ligase (Hexadecenoate) | ATP + Coenzyme A + Hexadecenoate (n-C16:1) <=> AMP + Hexadecenoyl-CoA (n-C16:1CoA) + Diphosphate | cytosol | - | BCERE0014_RS05150 or BCERE0014_RS20765 or WP_002030354.1 or BCERE0014_RS08530 or WP_033708835.1 or WP_033709467.1 or BCERE0014_RS16245 or BCERE0014_RS03995 or BCERE0014_RS08550 or BCERE0014_RS08540 or WP_002033536.1 or BCERE0014_RS15210 or BCERE0014_RS13575 | -
C180 Fatty Acid Activation | ATP + Coenzyme A + octadecanoate (n-C18:0) => AMP + Diphosphate + Stearoyl-CoA (n-C18:0CoA) | cytosol | 6.2.1.3 | WP_002030354.1 or BCERE0014_RS20765 or BCERE0014_RS05150 or WP_033709467.1 or WP_033708835.1 or BCERE0014_RS08530 or BCERE0014_RS08550 or BCERE0014_RS03995 or BCERE0014_RS16245 or BCERE0014_RS13575 or BCERE0014_RS15210 or WP_002033536.1 or BCERE0014_RS08540 | -
C181 Fatty Acid Activation | ATP + Coenzyme A + octadecenoate (n-C18:1) => AMP + Octadecenoyl-CoA (n-C18:1CoA) + Diphosphate | cytosol | 6.2.1.3 | BCERE0014_RS20765 or WP_002030354.1 or BCERE0014_RS05150 or WP_033709467.1 or BCERE0014_RS08530 or WP_033708835.1 or BCERE0014_RS16245 or BCERE0014_RS08550 or BCERE0014_RS03995 or BCERE0014_RS13575 or WP_002033536.1 or BCERE0014_RS08540 or BCERE0014_RS15210 | -
fatty-acid--CoA ligase (ANTEISO15) | ATP + Coenzyme A + Fatty acid (Anteiso-C15:0) <=> fa4coa,Anteiso-C15:0 CoA Anteisopentadecanoyl-CoA + AMP + Diphosphate | cytosol | 6.2.1.3 | WP_002033536.1 or BCERE0014_RS08540 or BCERE0014_RS15210 or BCERE0014_RS13575 or BCERE0014_RS16245 or BCERE0014_RS08550 or BCERE0014_RS03995 or WP_033708835.1 or BCERE0014_RS08530 or WP_033709467.1 or BCERE0014_RS05150 or BCERE0014_RS20765 or WP_002030354.1 | -
fatty-acid--CoA ligase (ANTEISO17) | ATP + Coenzyme A + Fatty acid (Anteiso-C17:0) <=> fa12coa,Anteiso-C17:0 CoA Anteisoheptadecanoyl-CoA + AMP + Diphosphate | cytosol | 6.2.1.3 | BCERE0014_RS03995 or BCERE0014_RS08550 or BCERE0014_RS16245 or BCERE0014_RS15210 or BCERE0014_RS08540 or WP_002033536.1 or BCERE0014_RS13575 or BCERE0014_RS05150 or WP_002030354.1 or BCERE0014_RS20765 or WP_033708835.1 or BCERE0014_RS08530 or WP_033709467.1 | -
fatty-acid--CoA ligase (ISO14) | ATP + Coenzyme A + Fatty acid (Iso-C14:0) <=> AMP + fa1coa,Iso-C14:0 CoA Isotetradecanoyl-CoA + Diphosphate | cytosol | 6.2.1.3 | BCERE0014_RS08530 or WP_033708835.1 or WP_033709467.1 or BCERE0014_RS05150 or WP_002030354.1 or BCERE0014_RS20765 or BCERE0014_RS15210 or BCERE0014_RS08540 or WP_002033536.1 or BCERE0014_RS13575 or BCERE0014_RS03995 or BCERE0014_RS08550 or BCERE0014_RS16245 | -
fatty-acid--CoA ligase (ISO15) | ATP + Coenzyme A + Fatty acid (Iso-C15:0) <=> AMP + fa3coa,Iso-C15:0 CoA Isopentadecanoyl-CoA + Diphosphate | cytosol | 6.2.1.3 | BCERE0014_RS16245 or BCERE0014_RS08550 or BCERE0014_RS03995 or BCERE0014_RS13575 or WP_002033536.1 or BCERE0014_RS08540 or BCERE0014_RS15210 or BCERE0014_RS20765 or WP_002030354.1 or BCERE0014_RS05150 or WP_033709467.1 or WP_033708835.1 or BCERE0014_RS08530 | -
fatty-acid--CoA ligase (ISO16) | ATP + Coenzyme A + Fatty acid (iso-C16:0) <=> AMP + fa6coa,Iso-C16:0 CoA Isohexadecanoyl-CoA + Diphosphate | cytosol | 6.2.1.3 | WP_002030354.1 or BCERE0014_RS20765 or BCERE0014_RS05150 or WP_033709467.1 or BCERE0014_RS08530 or WP_033708835.1 or BCERE0014_RS08550 or BCERE0014_RS03995 or BCERE0014_RS16245 or BCERE0014_RS13575 or BCERE0014_RS15210 or BCERE0014_RS08540 or WP_002033536.1 | -
fatty-acid--CoA ligase (ISO17) | ATP + Coenzyme A + Fatty acid (Iso-C17:0) <=> AMP + fa11coa, Iso-C17:0 CoA Isoheptadecanoyl-CoA + Diphosphate | cytosol | 6.2.1.3 | BCERE0014_RS16245 or BCERE0014_RS03995 or BCERE0014_RS08550 or BCERE0014_RS13575 or BCERE0014_RS08540 or WP_002033536.1 or BCERE0014_RS15210 or BCERE0014_RS20765 or WP_002030354.1 or BCERE0014_RS05150 or WP_033709467.1 or WP_033708835.1 or BCERE0014_RS08530 | -
3-hydroxyacyl-CoA dehydrogenase (acetoacetyl-CoA) | Acetoacetyl-CoA + proton + Nicotinamide adenine dinucleotide - reduced <=> (S)-3-hydroxybutanoyl-CoA(4-) + Nicotinamide adenine dinucleotide | cytosol | 1.1.1.35 | ((WP_002034612.1 or BCERE0014_RS23085) and BCERE0014_RS23085) or (WP_002034612.1 or BCERE0014_RS23085) | -
3-hydroxyacyl-CoA dehydrogenase (3-oxohexanoyl-CoA) | 3-Oxohexanoyl-CoA + proton + Nicotinamide adenine dinucleotide - reduced <=> (S)-3-Hydroxyhexanoyl-CoA + Nicotinamide adenine dinucleotide | cytosol | 1.1.1.35 | ((BCERE0014_RS23085 or WP_002034612.1) and BCERE0014_RS23085) or (BCERE0014_RS23085 or WP_002034612.1) | -
3-hydroxyacyl-CoA dehydrogenase (3-oxooctanoyl-CoA) | 3-Oxooctanoyl-CoA + proton + Nicotinamide adenine dinucleotide - reduced <=> (S)-3-Hydroxyoctanoyl-CoA + Nicotinamide adenine dinucleotide | cytosol | 1.1.1.35 | ((BCERE0014_RS23085 or WP_002034612.1) and BCERE0014_RS23085) or (WP_002034612.1 or BCERE0014_RS23085) | -
3-hydroxyacyl-CoA dehydratase (3-hydroxyoctanoyl-CoA) | (S)-3-Hydroxyoctanoyl-CoA <=> Water + trans-Oct-2-enoyl-CoA | cytosol | 4.2.1.17 | WP_002033079.1 or WP_033709468.1 or WP_002015250.1 or BCERE0014_RS20775 or WP_002015489.1 or WP_002032823.1 or WP_002010905.1 | -
3-hydroxyacyl-CoA dehydrogenase (3-oxodecanoyl-CoA) | 3-Oxodecanoyl-CoA + proton + Nicotinamide adenine dinucleotide - reduced <=> (S)-3-Hydroxydecanoyl-CoA + Nicotinamide adenine dinucleotide | cytosol | 1.1.1.35 | ((WP_002034612.1 or BCERE0014_RS23085) and BCERE0014_RS23085) or (BCERE0014_RS23085 or WP_002034612.1) | -
3-hydroxyacyl-CoA dehydratase (3-hydroxydecanoyl-CoA) | (S)-3-Hydroxydecanoyl-CoA <=> trans-Dec-2-enoyl-CoA + Water | cytosol | 4.2.1.17 | WP_002032823.1 or WP_002010905.1 or WP_002015489.1 or BCERE0014_RS20775 or WP_033709468.1 or WP_002015250.1 or WP_002033079.1 | -
3-hydroxyacyl-CoA dehydrogenase (3-oxododecanoyl-CoA) | 3-Oxododecanoyl-CoA + proton + Nicotinamide adenine dinucleotide - reduced <=> (S)-3-Hydroxydodecanoyl-CoA + Nicotinamide adenine dinucleotide | cytosol | 1.1.1.35 | ((WP_002034612.1 or BCERE0014_RS23085) and BCERE0014_RS23085) or (WP_002034612.1 or BCERE0014_RS23085) | -
3-hydroxyacyl-CoA dehydratase (3-hydroxydodecanoyl-CoA) | (S)-3-Hydroxydodecanoyl-CoA <=> trans-Dodec-2-enoyl-CoA + Water | cytosol | 4.2.1.17 | WP_002032823.1 or WP_002010905.1 or WP_002033079.1 or WP_033709468.1 or WP_002015250.1 or WP_002015489.1 or BCERE0014_RS20775 | -
3-hydroxyacyl-CoA dehydrogenase (3-oxotetradecanoyl-CoA) | 3-Oxotetradecanoyl-CoA + proton + Nicotinamide adenine dinucleotide - reduced <=> (S)-3-Hydroxytetradecanoyl-CoA + Nicotinamide adenine dinucleotide | cytosol | 1.1.1.35 | (BCERE0014_RS23085 and (BCERE0014_RS23085 or WP_002034612.1)) or (WP_002034612.1 or BCERE0014_RS23085) | -
3-hydroxyacyl-CoA dehydratase (3-hydroxytetradecanoyl-CoA) | (S)-3-Hydroxytetradecanoyl-CoA <=> Water + trans-Tetradec-2-enoyl-CoA | cytosol | 4.2.1.17 | WP_002032823.1 or WP_002010905.1 or BCERE0014_RS20775 or WP_002015489.1 or WP_002033079.1 or WP_033709468.1 or WP_002015250.1 | -
3-hydroxyacyl-CoA dehydrogenase (3-oxohexadecanoyl-CoA) | 3-oxopalmitoyl-CoA(4-) + proton + Nicotinamide adenine dinucleotide - reduced <=> (S)-3-Hydroxyhexadecanoyl-CoA + Nicotinamide adenine dinucleotide | cytosol | 1.1.1.35 | (BCERE0014_RS23085 and (WP_002034612.1 or BCERE0014_RS23085)) or (WP_002034612.1 or BCERE0014_RS23085) | -
3-hydroxyacyl-CoA dehydratase (3-hydroxyhexadecanoyl-CoA) | (S)-3-Hydroxyhexadecanoyl-CoA <=> Water + trans-Hexadec-2-enoyl-CoA | cytosol | 4.2.1.17 | WP_002015489.1 or BCERE0014_RS20775 or WP_033709468.1 or WP_002033079.1 or WP_002015250.1 or WP_002032823.1 or WP_002010905.1 | -
3-hydroxyadipyl-CoA dehydrogenase (NADH) | (3S)-3-Hydroxyadipyl-CoA + Nicotinamide adenine dinucleotide => proton + Nicotinamide adenine dinucleotide - reduced + 3-Oxoadipyl-CoA | cytosol | 1.1.1.35 | (BCERE0014_RS23085 and (BCERE0014_RS23085 or WP_002034612.1)) or (WP_002034612.1 or BCERE0014_RS23085) | -
beta-ketoacyl-ACP synthase | Acetyl-ACP + proton + Malonyl-[acyl-carrier protein] => acyl carrier protein + Acetoacetyl-ACP + Carbon dioxide | cytosol | 2.3.1.41 | BCERE0014_RS05185 and BCERE0014_RS05190 | -
3-oxoacyl-[acyl-carrier-protein] reductase (n-C4:0) | Acetoacetyl-ACP + proton + Nicotinamide adenine dinucleotide phosphate - reduced <=> (3R)-3-Hydroxyacyl-[acyl-carrier protein] + Nicotinamide adenine dinucleotide phosphate | cytosol | 1.1.1.100 | BCERE0014_RS17920 or BCERE0014_RS27235 or BCERE0014_RS08785 or BCERE0014_RS21295 or BCERE0014_RS16505 or BCERE0014_RS11820 or BCERE0014_RS00845 or BCERE0014_RS18055 | -
3-hydroxyacyl-[acyl-carrier-protein] dehydratase (n-C4:0) | (3R)-3-Hydroxyacyl-[acyl-carrier protein] => But-2-enoyl-[acyl-carrier protein] + Water | cytosol | 4.2.1.59 | - | -
enoyl-[acyl-carrier-protein] reductase (NADH) (n-C4:0) | But-2-enoyl-[acyl-carrier protein] + proton + Nicotinamide adenine dinucleotide - reduced => Butyryl-ACP (n-C4:0ACP) + Nicotinamide adenine dinucleotide | cytosol | 1.3.1.9 | BCERE0014_RS05395 | -
3-oxoacyl-[acyl-carrier-protein] synthase (n-C6:0) | Butyryl-ACP (n-C4:0ACP) + proton + Malonyl-[acyl-carrier protein] => 3-Oxohexanoyl-[acyl-carrier protein] + acyl carrier protein + Carbon dioxide | cytosol | 2.3.1.41 | BCERE0014_RS05185 and BCERE0014_RS05190 | -
3-oxoacyl-[acyl-carrier-protein] reductase (n-C6:0) | 3-Oxohexanoyl-[acyl-carrier protein] + proton + Nicotinamide adenine dinucleotide phosphate - reduced <=> (R)-3-Hydroxyhexanoyl-[acyl-carrier protein] + Nicotinamide adenine dinucleotide phosphate | cytosol | 1.1.1.100 | BCERE0014_RS17920 or BCERE0014_RS27235 or BCERE0014_RS21295 or BCERE0014_RS16505 or BCERE0014_RS11820 or BCERE0014_RS08785 or BCERE0014_RS00845 or BCERE0014_RS18055 | -
3-hydroxyacyl-[acyl-carrier-protein] dehydratase (n-C6:0) | (R)-3-Hydroxyhexanoyl-[acyl-carrier protein] => Water + trans-Hex-2-enoyl-[acyl-carrier protein] | cytosol | 4.2.1.59 | - | -
enoyl-[acyl-carrier-protein] reductase (NADH) (n-C6:0) | proton + Nicotinamide adenine dinucleotide - reduced + trans-Hex-2-enoyl-[acyl-carrier protein] => Hexanoyl-ACP (n-C6:0ACP) + Nicotinamide adenine dinucleotide | cytosol | 1.3.1.9 | BCERE0014_RS05395 | -
3-oxoacyl-[acyl-carrier-protein] synthase (n-C8:0) | proton + Hexanoyl-ACP (n-C6:0ACP) + Malonyl-[acyl-carrier protein] => 3-Oxooctanoyl-[acyl-carrier protein] + acyl carrier protein + Carbon dioxide | cytosol | 2.3.1.41 | BCERE0014_RS05190 and BCERE0014_RS05185 | -
3-oxoacyl-[acyl-carrier-protein] reductase (n-C8:0) | 3-Oxooctanoyl-[acyl-carrier protein] + proton + Nicotinamide adenine dinucleotide phosphate - reduced <=> (R)-3-Hydroxyoctanoyl-[acyl-carrier protein] + Nicotinamide adenine dinucleotide phosphate | cytosol | 1.1.1.100 | BCERE0014_RS17920 or BCERE0014_RS27235 or BCERE0014_RS11820 or BCERE0014_RS16505 or BCERE0014_RS21295 or BCERE0014_RS08785 or BCERE0014_RS00845 or BCERE0014_RS18055 | -
3-hydroxyacyl-[acyl-carrier-protein] dehydratase (n-C8:0) | (R)-3-Hydroxyoctanoyl-[acyl-carrier protein] => Water + trans-Oct-2-enoyl-[acyl-carrier protein] | cytosol | 4.2.1.59 | - | -
enoyl-[acyl-carrier-protein] reductase (NADH) (n-C8:0) | proton + Nicotinamide adenine dinucleotide - reduced + trans-Oct-2-enoyl-[acyl-carrier protein] => Nicotinamide adenine dinucleotide + Octanoyl-ACP (n-C8:0ACP) | cytosol | 1.3.1.9 | BCERE0014_RS05395 | -
3-oxoacyl-[acyl-carrier-protein] synthase (n-C10:0) | proton + Malonyl-[acyl-carrier protein] + Octanoyl-ACP (n-C8:0ACP) => 3-Oxodecanoyl-[acyl-carrier protein] + acyl carrier protein + Carbon dioxide | cytosol | 2.3.1.41 | BCERE0014_RS05185 and BCERE0014_RS05190 | -
3-oxoacyl-[acyl-carrier-protein] reductase (n-C10:0) | 3-Oxodecanoyl-[acyl-carrier protein] + proton + Nicotinamide adenine dinucleotide phosphate - reduced <=> (R)-3-Hydroxydecanoyl-[acyl-carrier protein] + Nicotinamide adenine dinucleotide phosphate | cytosol | 1.1.1.100 | BCERE0014_RS27235 or BCERE0014_RS17920 or BCERE0014_RS18055 or BCERE0014_RS00845 or BCERE0014_RS11820 or BCERE0014_RS16505 or BCERE0014_RS21295 or BCERE0014_RS08785 | -
3-hydroxyacyl-[acyl-carrier-protein] dehydratase (n-C10:0) | (R)-3-Hydroxydecanoyl-[acyl-carrier protein] => Water + trans-Dec-2-enoyl-[acyl-carrier protein] | cytosol | 4.2.1.59 | - | -
enoyl-[acyl-carrier-protein] reductase (NADH) (n-C10:0) | proton + Nicotinamide adenine dinucleotide - reduced + trans-Dec-2-enoyl-[acyl-carrier protein] => Decanoyl-ACP (n-C10:0ACP) + Nicotinamide adenine dinucleotide | cytosol | 1.3.1.9 | BCERE0014_RS05395 | -
3-oxoacyl-[acyl-carrier-protein] synthase (n-C12:0) | Decanoyl-ACP (n-C10:0ACP) + proton + Malonyl-[acyl-carrier protein] => 3-Oxododecanoyl-[acyl-carrier protein] + acyl carrier protein + Carbon dioxide | cytosol | 2.3.1.41 | BCERE0014_RS05190 and BCERE0014_RS05185 | -
3-oxoacyl-[acyl-carrier-protein] reductase (n-C12:0) | 3-Oxododecanoyl-[acyl-carrier protein] + proton + Nicotinamide adenine dinucleotide phosphate - reduced <=> (R)-3-Hydroxydodecanoyl-[acyl-carrier protein] + Nicotinamide adenine dinucleotide phosphate | cytosol | 1.1.1.100 | BCERE0014_RS08785 or BCERE0014_RS16505 or BCERE0014_RS11820 or BCERE0014_RS21295 or BCERE0014_RS18055 or BCERE0014_RS00845 or BCERE0014_RS17920 or BCERE0014_RS27235 | -
3-hydroxyacyl-[acyl-carrier-protein] dehydratase (n-C12:0) | (R)-3-Hydroxydodecanoyl-[acyl-carrier protein] => Water + trans-Dodec-2-enoyl-[acyl-carrier protein] | cytosol | 4.2.1.59 | - | -
enoyl-[acyl-carrier-protein] reductase (NADH) (n-C12:0) | proton + Nicotinamide adenine dinucleotide - reduced + trans-Dodec-2-enoyl-[acyl-carrier protein] => Dodecanoyl-ACP (n-C12:0ACP) + Nicotinamide adenine dinucleotide | cytosol | 1.3.1.9 | BCERE0014_RS05395 | -
3-oxoacyl-[acyl-carrier-protein] synthase (n-C14:0) | Dodecanoyl-ACP (n-C12:0ACP) + proton + Malonyl-[acyl-carrier protein] => 3-Oxotetradecanoyl-[acyl-carrier protein] + acyl carrier protein + Carbon dioxide | cytosol | 2.3.1.41 | BCERE0014_RS05185 and BCERE0014_RS05190 | -
3-oxoacyl-[acyl-carrier-protein] reductase (n-C14:0) | 3-Oxotetradecanoyl-[acyl-carrier protein] + proton + Nicotinamide adenine dinucleotide phosphate - reduced <=> (R)-3-Hydroxytetradecanoyl-[acyl-carrier protein] + Nicotinamide adenine dinucleotide phosphate | cytosol | 1.1.1.100 | BCERE0014_RS08785 or BCERE0014_RS11820 or BCERE0014_RS16505 or BCERE0014_RS21295 or BCERE0014_RS18055 or BCERE0014_RS00845 or BCERE0014_RS17920 or BCERE0014_RS27235 | -
3-hydroxyacyl-[acyl-carrier-protein] dehydratase (n-C14:0) | (R)-3-Hydroxytetradecanoyl-[acyl-carrier protein] => Water + trans-Tetradec-2-enoyl-[acyl-carrier protein] | cytosol | 4.2.1.59 | - | -
enoyl-[acyl-carrier-protein] reductase (NADH) (n-C14:0) | proton + Nicotinamide adenine dinucleotide - reduced + trans-Tetradec-2-enoyl-[acyl-carrier protein] => Myristoyl-ACP (n-C14:0ACP) + Nicotinamide adenine dinucleotide | cytosol | 1.3.1.9 | BCERE0014_RS05395 | -
3-oxoacyl-[acyl-carrier-protein] synthase (n-C16:0) | proton + Malonyl-[acyl-carrier protein] + Myristoyl-ACP (n-C14:0ACP) => 3-Oxohexadecanoyl-[acyl-carrier protein] + acyl carrier protein + Carbon dioxide | cytosol | 2.3.1.41 | BCERE0014_RS05185 and BCERE0014_RS05190 | -
3-oxoacyl-[acyl-carrier-protein] reductase (n-C16:0) | 3-Oxohexadecanoyl-[acyl-carrier protein] + proton + Nicotinamide adenine dinucleotide phosphate - reduced <=> R-3-hydroxypalmitoyl-[acyl-carrier protein] + Nicotinamide adenine dinucleotide phosphate | cytosol | 1.1.1.100 | BCERE0014_RS17920 or BCERE0014_RS27235 or BCERE0014_RS08785 or BCERE0014_RS11820 or BCERE0014_RS16505 or BCERE0014_RS21295 or BCERE0014_RS18055 or BCERE0014_RS00845 | -
3-hydroxyacyl-[acyl-carrier-protein] dehydratase (n-C16:0) | R-3-hydroxypalmitoyl-[acyl-carrier protein] => Water + trans-Hexadec-2-enoyl-[acyl-carrier protein] | cytosol | 4.2.1.59 | - | -
enoyl-[acyl-carrier-protein] reductase (NADH) (n-C16:0) | proton + Nicotinamide adenine dinucleotide - reduced + trans-Hexadec-2-enoyl-[acyl-carrier protein] => Nicotinamide adenine dinucleotide + Palmitoyl-ACP (n-C16:0ACP) | cytosol | 1.3.1.9 | BCERE0014_RS05395 | -
3-oxoacyl-[acyl-carrier-protein] synthase (n-C18:0) | proton + Malonyl-[acyl-carrier protein] + Palmitoyl-ACP (n-C16:0ACP) => 3-Oxooctadecanoyl-[acyl-carrier protein] + acyl carrier protein + Carbon dioxide | cytosol | 2.3.1.41 | BCERE0014_RS05185 and BCERE0014_RS05190 | -
3-oxoacyl-[acyl-carrier-protein] reductase (n-C18:0) | 3-Oxooctadecanoyl-[acyl-carrier protein] + proton + Nicotinamide adenine dinucleotide phosphate - reduced <=> (R)-3-Hydroxyoctadecanoyl-[acyl-carrier protein] + Nicotinamide adenine dinucleotide phosphate | cytosol | 1.1.1.100 | BCERE0014_RS11820 or BCERE0014_RS16505 or BCERE0014_RS21295 or BCERE0014_RS08785 or BCERE0014_RS18055 or BCERE0014_RS00845 or BCERE0014_RS17920 or BCERE0014_RS27235 | -
3-hydroxyacyl-[acyl-carrier-protein] dehydratase (n-C18:0) | (R)-3-Hydroxyoctadecanoyl-[acyl-carrier protein] => Water + trans-octadec-2-enoyl-[acyl-carrier protein] | cytosol | 4.2.1.59 | - | -
enoyl-[acyl-carrier-protein] reductase (NADH) (n-C18:0) | proton + Nicotinamide adenine dinucleotide - reduced + trans-octadec-2-enoyl-[acyl-carrier protein] => Nicotinamide adenine dinucleotide + Octadecanoyl-ACP (n-C18:0ACP) | cytosol | 1.3.1.9 | BCERE0014_RS05395 | -

Subsystem: Fatty acid synthesis